Nicotinate and nicotinamide metabolism - Shewanella sp. MR-4
KEGG pathway she00760
Organism: Shewanella sp. MR-4 (Prokaryotes > Bacteria > other Gammaproteobacteria > Shewanella)
Genes are placed on KEGG's reference pathway by orthology. The organism may not use every step.
Class: Metabolism > Metabolism of cofactors and vitamins

[NAD biosynthesis, aspartate => quinolinate => NAD (module M00115, complete in this genome)]
(1) L-Aspartate => Iminoaspartate. L-Aspartate + Oxygen <=> Iminoaspartate + Hydrogen peroxide (R00481, EC 1.4.3.16). Catalysed by L-aspartate oxidase: Shewmr4_2855.
(2) Iminoaspartate => Quinolinate. Quinolinate + 2 H2O + Orthophosphate <=> Iminoaspartate + Glycerone phosphate (R04292, EC 2.5.1.72). Catalysed by quinolinate synthase: Shewmr4_2025.
(3) Quinolinate => Nicotinate D-ribonucleotide. Nicotinate D-ribonucleotide + Diphosphate + CO2 <=> Quinolinate + 5-Phospho-alpha-D-ribose 1-diphosphate (R03348, EC 2.4.2.19). Catalysed by nicotinate-nucleotide pyrophosphorylase (carboxylating): Shewmr4_0424.
(4) Nicotinate D-ribonucleotide <=> Deamino-NAD+. ATP + Nicotinate D-ribonucleotide <=> Diphosphate + Deamino-NAD+ (R03005, EC 2.7.7.18). Catalysed by nicotinate-nucleotide adenylyltransferase: Shewmr4_0994.
(5) Deamino-NAD+ => NAD+. ATP + Deamino-NAD+ + Ammonia <=> AMP + Diphosphate + NAD+ (R00189, EC 6.3.1.5). Catalysed by NAD+ synthase: Shewmr4_2246.

[Further reactions]
* Succinate semialdehyde => Succinate. Succinate semialdehyde + NAD+ + H2O <=> Succinate + NADH + H+ (R00713, EC 1.2.1.16). Catalysed by succinate-semialdehyde dehydrogenase / glutarate-semialdehyde dehydrogenase: Shewmr4_2913.
* Succinate semialdehyde => Succinate. Succinate semialdehyde + NADP+ + H2O <=> Succinate + NADPH + H+ (R00714, EC 1.2.1.16, 1.2.1.79). Catalysed by succinate-semialdehyde dehydrogenase / glutarate-semialdehyde dehydrogenase: Shewmr4_2913.
* Nicotinate D-ribonucleotide => Nicotinate D-ribonucleoside. Nicotinate D-ribonucleotide + H2O <=> Nicotinate D-ribonucleoside + Orthophosphate (R03346, EC 3.1.3.5). Catalysed by 5'-nucleotidase: Shewmr4_1223; 5'-nucleotidase: Shewmr4_2382; 5'/3'-nucleotidase: Shewmr4_1120; 5'-nucleotidase / UDP-sugar diphosphatase: Shewmr4_2264.
* Nicotinate D-ribonucleoside <=> Nicotinate. Nicotinate D-ribonucleoside + Orthophosphate <=> Nicotinate + alpha-D-Ribose 1-phosphate + H+ (R02295, EC 2.4.2.1). Catalysed by purine-nucleoside phosphorylase: Shewmr4_1040.
* Deamino-NAD+ => Nicotinate D-ribonucleotide. Deamino-NAD+ + H2O <=> AMP + Nicotinate D-ribonucleotide (R03004, EC 3.6.1.9). Catalysed by nucleoside triphosphate diphosphatase: Shewmr4_1113.
* NAD+ => Nicotinamide D-ribonucleotide. NAD+ + H2O <=> AMP + Nicotinamide D-ribonucleotide (R00103, EC 3.6.1.9). Catalysed by nucleoside triphosphate diphosphatase: Shewmr4_1113.
* Nicotinamide D-ribonucleotide <=> NAD+. ATP + Nicotinamide D-ribonucleotide <=> Diphosphate + NAD+ (R00137, EC 2.7.7.18). Catalysed by nicotinate-nucleotide adenylyltransferase: Shewmr4_0994.
* NAD+ => NADP+. ATP + NAD+ <=> ADP + NADP+ (R00104, EC 2.7.1.23). Catalysed by NAD+ kinase: Shewmr4_2733.
* NAD+ => Nicotinamide. NAD+ + Histone N6-acetyl-L-lysine + H2O <=> Nicotinamide + Histone-L-lysine + O-Acetyl-ADP-ribose + H+ (R10633, EC 2.3.1.286). Catalysed by NAD-dependent protein deacetylase/lipoamidase: Shewmr4_1642.
* NAD+ => Nicotinamide. NAD+ + Protein N6-acetyl-L-lysine + H2O <=> Nicotinamide + Protein lysine + O-Acetyl-ADP-ribose + H+ (R10634, EC 2.3.1.286). Catalysed by NAD-dependent protein deacetylase/lipoamidase: Shewmr4_1642.
* NAD+ <=> NADP+. NADPH + NAD+ + H+ <=> NADP+ + NADH + H+ (R13176, EC 7.1.1.1). Catalysed by proton-translocating NAD(P)+ transhydrogenase subunit alpha: Shewmr4_3081; proton-translocating NAD(P)+ transhydrogenase subunit beta: Shewmr4_3082.
* Nicotinamide D-ribonucleotide => Nicotinate D-ribonucleotide. Nicotinamide D-ribonucleotide + H2O <=> Nicotinate D-ribonucleotide + Ammonia (R02322, EC 3.5.1.42). Catalysed by nicotinamide-nucleotide amidase: Shewmr4_3712.
* Nicotinamide D-ribonucleotide => Nicotinamide-beta-riboside. Nicotinamide D-ribonucleotide + H2O <=> Nicotinamide-beta-riboside + Orthophosphate (R02323, EC 3.1.3.5). Catalysed by 5'-nucleotidase: Shewmr4_1223; 5'-nucleotidase: Shewmr4_2382; 5'/3'-nucleotidase: Shewmr4_1120; 5'-nucleotidase / UDP-sugar diphosphatase: Shewmr4_2264.
* Nicotinamide-beta-riboside <=> Nicotinamide. Nicotinamide-beta-riboside + Orthophosphate <=> Nicotinamide + alpha-D-Ribose 1-phosphate (R02294, EC 2.4.2.1). Catalysed by purine-nucleoside phosphorylase: Shewmr4_1040.

[Modules complete in this genome]
* NAD biosynthesis, aspartate => quinolinate => NAD (M00115)
